Folate Metabolism in Achromobacter xylosoxidans
Subsystem of Achromobacter xylosoxidans GCA_900475575.1 (cristalzucsd/Achromobacter_xylosoxidans), a genome-scale metabolic model of Achromobacter xylosoxidans. It holds 8 reactions and 18 genes.
The model file names no subsystems; reactions are grouped by the subsystem or pathway that their identifiers have in BiGG, VMH, KEGG or MetaCyc, so a group may be only a fragment of its pathway.

1. Glycolaldehyde dehydrogenase (GCALDD), EC 1.2.1.21
   NAD+ + H2O + Glycolaldehyde -> 2 H+ + Glycolate + NADH  (cytoplasm)
   Genes: G_SQG76700__46__1 [SQG76700.1] or G_SQG69951__46__1 [SQG69951.1] or G_SQG69951__46__1 [SQG69951.1] or G_SQG69951__46__1 [SQG69951.1] or G_SQG71218__46__1 [SQG71218.1] or G_SQG71611__46__1 [SQG71611.1] or G_SQG77616__46__1 [SQG77616.1] or G_SQG78246__46__1 [SQG78246.1]

2. Glycine Cleavage System (GLYCL), EC 1.4.4.2, 1.8.1.4, 2.1.2.10
   NAD+ + 5,6,7,8-Tetrahydrofolate + Glycine -> Ammonium + 5,10-Methylenetetrahydrofolate + NADH + CO2  (cytoplasm)
   Genes: (G_SQG71112__46__1 [SQG71112.1] and G_SQG71905__46__1 [SQG71905.1] and G_SQG71952__46__1 [SQG71952.1] and G_SQG72185__46__1 [SQG72185.1] and G_SQG77706__46__1 [SQG77706.1]) or (G_SQG77502__46__1 [SQG77502.1] and G_SQG77500__46__1 [SQG77500.1] and G_SQG77501__46__1 [SQG77501.1])

3. 5,10-methylenetetrahydrofolate reductase (NADH) (MTHFR2), EC 1.5.1.20
   2 H+ + 5,10-Methylenetetrahydrofolate + NADH -> 5-Methyltetrahydrofolate + NAD+  (cytoplasm)
   Genes: G_SQG78053__46__1 [SQG78053.1]

4. Methylenetetrahydrofolate dehydrogenase (NADP) (MTHFD), EC 1.5.1.5
   NADP+ + 5,10-Methylenetetrahydrofolate <-> 5,10-Methenyltetrahydrofolate + NADPH  (cytoplasm)
   Genes: G_SQG71947__46__1 [SQG71947.1]

5. Tetrahydrofolate aminomethyltransferase (THFAT), EC 2.1.2.10
   H2O + 5,10-Methenyltetrahydrofolate -> H+ + 5-Formyltetrahydrofolate  (cytoplasm)
   Genes: G_SQG77502__46__1 [SQG77502.1]

6. Aminomethyltransferase (FOMETRi), EC 2.1.2.10
   H+ + 5-Formyltetrahydrofolate -> H2O + 5,10-Methenyltetrahydrofolate  (cytoplasm)
   Genes: G_SQG77502__46__1 [SQG77502.1] or G_SQG78047__46__1 [SQG78047.1]

7. Methenyltetrahydrofolate cyclohydrolase (MTHFC), EC 3.5.4.9, 1.5.1.15
   H2O + 5,10-Methenyltetrahydrofolate <-> 10-Formyltetrahydrofolate + H+  (cytoplasm)
   Genes: G_SQG71947__46__1 [SQG71947.1]

8. Formyltetrahydrofolate deformylase (FTHFD), EC 3.5.1.10
   10-Formyltetrahydrofolate + H2O -> H+ + 5,6,7,8-Tetrahydrofolate + Formate  (cytoplasm)
   Genes: G_SQG70515__46__1 [SQG70515.1]